Leucine Biosynthesis (SMP0394684)

Organism: Methyloversatilis universalis Fam500
Category: Metabolite Pathway / Metabolic
Propagated by homology from SMP0000831

Description
Leucine biosynthesis involves a five-step conversion process starting with the valine precursor 2-keto-isovalerate interacting with acetyl-CoA and water through a 2-isopropylmalate synthase resulting in Coenzyme A, hydrogen Ion and 2-isopropylmalic acid. The latter compound reacts with isopropylmalate isomerase which dehydrates the compound resulting in a Isopropylmaleate. This compound reacts with water through a isopropylmalate isomerase resulting in 3-isopropylmalate. This compound interacts with a NAD-driven D-malate / 3-isopropylmalate dehydrogenase results in 2-isopropyl-3-oxosuccinate. This compound interacts spontaneously with hydrogen resulting in the release of carbon dioxide and ketoleucine. Ketoleucine interacts in a reversible reaction with L-glutamic acid through a branched-chain amino-acid aminotransferase resulting in Oxoglutaric acid and L-leucine. L-leucine can then be exported outside the cytoplasm through a transporter: L-amino acid efflux transporter. In the final step, ketoleucine can be catalyzed to form L-leucine by branched-chain amino-acid aminotransferase (IlvE) and tyrosine aminotransferase (TryB). L-Glutamic acid can also be transformed into oxoglutaric acid by these two enzymes. Tyrosine aminotransferase can be suppressed by lecuine, and inhibited by 2-keto-isovarlerate and its end product, tyrosine. 2-ketoisocaproate can not be introduced if 2-keto-isovarlerate inhibit TyrB and IlvE is absent.